Oxidative Phosphorylation in Clostridium butyricum
Subsystem of KBase model GCF_001456065.2, a genome-scale metabolic model of Clostridium butyricum. It holds 6 reactions and 6 genes.
The model file names no subsystems; reactions are grouped by the subsystem or pathway that their identifiers have in BiGG, VMH, KEGG or MetaCyc, so a group may be only a fragment of its pathway.

1. quinone reductase, EC 1.6.5.2, 1.6.5.3
   NADH + H+ + 2-Demethylmenaquinone 8 → NAD + 2-Demethylmenaquinol 8  (cytosol)
   Genes: ATN24_RS05550

2. lactate oxidation, EC 1.1.2.3
   L-Lactate + Ubiquinone-8 → Pyruvate + Ubiquinol-8  (cytosol)
   Genes: ATN24_RS14975 and ATN24_RS17805 and ATN24_RS09365 and ATN24_RS06725

3. Nitrate reductase (Ubiquinol-8), EC 1.7.99.4
   2 H+ [cytosol] + Nitrate [cytosol] + Ubiquinol-8 [cytosol] → H2O [cytosol] + 2 H+ [extracellular space] + Nitrite [cytosol] + Ubiquinone-8 [cytosol]
   Genes: ATN24_RS12845

4. Nitrate reductase (Menaquinol-8)
   2 H+ [cytosol] + Nitrate [cytosol] + Menaquinol 8 [cytosol] ⇌ H2O [cytosol] + 2 H+ [extracellular space] + Nitrite [cytosol] + Menaquinone 8 [cytosol]
   Genes: ATN24_RS12845

5. NADH dehydrogenase (menaquinone-8 & 0 protons), EC 1.6.5.3
   NADH + H+ + Menaquinone 8 → NAD + Menaquinol 8  (cytosol)
   Genes: ATN24_RS05550

6. L-Lactate dehydrogenase (menaquinone), EC 1.1.2.3
   L-Lactate + Menaquinone 8 → Pyruvate + Menaquinol 8  (cytosol)
   Genes: ATN24_RS14975 and ATN24_RS17805 and ATN24_RS09365 and ATN24_RS06725

Genes: ATN24_RS05550, ATN24_RS14975, ATN24_RS17805, ATN24_RS09365, ATN24_RS06725, ATN24_RS12845